Path2Models BMID000000141446: Starch and sucrose metabolism
Organism: Yersinia pseudotuberculosis serotype O:1b (strain IP 31758)
27 reactions and 33 genes.
The model assigns no subsystems; reactions are grouped by the KEGG pathway of their KEGG reaction, so a group may be only a fragment of its pathway. Arrows are two-way because the pipeline did not curate directions.

- beta-D-fructofuranose 6-phosphate(2-) ⇌ alpha-D-glucose 6-phosphate(2-) in the intracellular. alpha-D-Glucose 6-phosphate ketol-isomerase (EC 5.3.1.9), encoded by YpsIP31758_0302 or MetaCyc_GH71_316_MONOMER.
- alpha-D-glucose 6-phosphate(2-) ⇌ alpha-D-glucose 1-phosphate(2-) in the intracellular. alpha-D-Glucose 1-phosphate 1,6-phosphomutase (EC 5.4.2.10, 5.4.2.2, 5.4.2.5, 5.4.2.6, 5.4.2.8), encoded by YpsIP31758_1099 or MetaCyc_GH71_1130_MONOMER.
- H(+) + diphosphate(3-) + UDP-D-glucose(2-) ⇌ H(+) + UTP (3-) + alpha-D-glucose 1-phosphate(2-) in the intracellular. UTP:alpha-D-glucose-1-phosphate uridylyltransferase (EC 2.7.7.9), encoded by YpsIP31758_2437 or YpsIP31758_2438 or MetaCyc_GH71_2494_MONOMER or MetaCyc_GH71_2495_MONOMER.
- H2O + UDP-D-glucose(2-) ⇌ 2 H(+) + UMP(2-) + alpha-D-glucose 1-phosphate(2-) in the intracellular. UDP-glucose glucophosphohydrolase (EC 3.6.1.45, 3.6.1.8, 3.6.1.9), encoded by YpsIP31758_3318.
- H(+) + diphosphate(3-) + CDP-D-glucose(2-) ⇌ H(+) + CTP(3-) + alpha-D-glucose 1-phosphate(2-) in the intracellular. CTP:alpha-D-glucose-1-phosphate cytidylyltransferase (EC 2.7.7.33), encoded by YpsIP31758_3051 or MetaCyc_GH71_3130_MONOMER.
- H(+) + ATP + alpha-D-glucose 1-phosphate(2-) ⇌ diphosphate(3-) + ADP-D-glucose in the intracellular. ATP:alpha-D-glucose-1-phosphate adenylyltransferase (EC 2.7.7.27), encoded by YpsIP31758_4004 or MetaCyc_GH71_4109_MONOMER.
- linear maltodextrin + ADP ⇌ ADP-D-glucose + linear maltodextrin in the intracellular. ADP-glucose:1,4-alpha-D-glucan 4-alpha-D-glucosyltransferase (EC 2.4.1.21), encoded by YpsIP31758_4003.
- linear maltodextrin ⇌ starch in the intracellular. 1,4-alpha-D-Glucan:1,4-alpha-D-glucan 6-alpha-D-(1,4-alpha-D-glucano)-transferase (EC 2.4.1.18), encoded by YpsIP31758_4006.
- starch ⇌ starch + H2O in the intracellular. 1,4-alpha-D-Glucan glucanohydrolase (EC 3.2.1.1), encoded by YpsIP31758_4138.
- linear maltodextrin + alpha-D-glucose 1-phosphate(2-) ⇌ starch + phosphate in the intracellular. 1,4-alpha-D-Glucan:orthophosphate alpha-D-glucosyltransferase (EC 2.4.1.1), encoded by YpsIP31758_3993 or YpsIP31758_4002.
- alpha,alpha-trehalose ⇌ starch in the intracellular. R09995, encoded by YpsIP31758_4005.
- maltose ⇌ D-glucopyranose + linear maltodextrin in the intracellular. 1,4-alpha-D-Glucan:1,4-alpha-D-glucan 4-alpha-D-glycosyltransferase (EC 2.4.1.25), encoded by YpsIP31758_3992 or YpsIP31758_0924 or YpsIP31758_3131.
- H2O + alpha,alpha-trehalose 6-phosphate(2-) ⇌ D-glucopyranose + beta-D-glucose 6-phosphate(2-) in the intracellular. alpha,alpha-Trehalose-6-phosphate phosphoglucohydrolase (EC 3.2.1.122, 3.2.1.93), encoded by YpsIP31758_0430.
- beta-D-glucose 1-phosphate(2-) ⇌ beta-D-glucose 6-phosphate(2-) in the intracellular. beta-D-Glucose 1-phosphate 1,6-phosphomutase (EC 5.4.2.6), no gene assigned.
- H(+) + alpha-D-glucose 6-phosphate(2-) + ADP ⇌ ATP + alpha-D-glucose in the intracellular. ATP:alpha-D-glucose 6-phosphotransferase (EC 2.7.1.1, 2.7.1.2), encoded by YpsIP31758_1332.
- sucrose + H2O ⇌ beta-D-fructofuranose + alpha-D-glucose in the intracellular. sucrose alpha-glucohydrolase (EC 3.2.1.20, 3.2.1.21, 3.2.1.22, 3.2.1.26, 3.2.1.48), encoded by YpsIP31758_0924 or YpsIP31758_3131.
- H2O + D-glucoside ⇌ a primary alcohol + alpha-D-glucose in the intracellular. D-Glucoside glucohydrolase (EC 3.2.1.21), encoded by YpsIP31758_0532 or YpsIP31758_2994.
- maltose + H2O ⇌ 2 alpha-D-glucose in the intracellular. maltose glucohydrolase (EC 3.2.1.20), encoded by YpsIP31758_0924 or YpsIP31758_3131 or YpsIP31758_3992.
- H2O + alpha-D-glucose 6-phosphate(2-) ⇌ phosphate + alpha-D-glucose in the intracellular. alpha-D-Glucose 6-phosphate phosphohydrolase (EC 3.1.3.9), encoded by YpsIP31758_1332.
- H(+) + ADP + beta-D-fructofuranose 6-phosphate(2-) ⇌ beta-D-fructofuranose + ATP in the intracellular. ATP:D-fructose 6-phosphotransferase (EC 2.7.1.1, 2.7.1.4), encoded by YpsIP31758_3140.
- H2O + UDP-D-glucose(2-) + 2 NAD(+) ⇌ 3 H(+) + 2 NADH(2-) + UDP-alpha-D-glucuronate(3-) in the intracellular. UDP-glucose:NAD+ 6-oxidoreductase (EC 1.1.1.22), encoded by YpsIP31758_1968 or MetaCyc_GH71_2013_MONOMER.
- H2O + a pectin ⇌ methanol + Pectate in the intracellular. Pectin pectylhydrolase (EC 3.1.1.11), encoded by YpsIP31758_3511.
- 2 H(+) + alpha,alpha-trehalose 6-phosphate(2-) + Protein histidine ⇌ alpha,alpha-trehalose + Protein N(pi)-phospho-L-histidine in the intracellular. R02780 (EC 2.7.1.69), encoded by YpsIP31758_0431 or YpsIP31758_1315.
- 2 H(+) + maltose 6'-phosphate(2-) + Protein histidine ⇌ maltose + Protein N(pi)-phospho-L-histidine in the intracellular. Protein-N(pai)-phosphohistidine:sugar N(pai)-phosphotransferase (EC 2.7.1.69), encoded by YpsIP31758_1315.
- H2O + Cellulose ⇌ beta-D-glucose + Cellulose in the intracellular. 1,4-beta-D-Glucan glucohydrolase (EC 3.2.1.21), encoded by YpsIP31758_0532 or YpsIP31758_2994.
- H2O + cellobiose ⇌ 2 beta-D-glucose in the intracellular. cellobiose glucohydrolase (EC 3.2.1.21), encoded by YpsIP31758_0532 or YpsIP31758_2994.
- H2O + Cellulose ⇌ cellobiose + Cellulose in the intracellular. 1,4-(1,3;1,4)-beta-D-Glucan 4-glucanohydrolase (EC 3.2.1.4, 3.2.1.91), encoded by YpsIP31758_4070.

Genes: YpsIP31758_0302, MetaCyc_GH71_316_MONOMER, YpsIP31758_1099, MetaCyc_GH71_1130_MONOMER, YpsIP31758_1332, YpsIP31758_2437, YpsIP31758_2438, MetaCyc_GH71_2494_MONOMER, MetaCyc_GH71_2495_MONOMER, YpsIP31758_1968, MetaCyc_GH71_2013_MONOMER, YpsIP31758_3511, YpsIP31758_3140, YpsIP31758_3318, YpsIP31758_0532, YpsIP31758_2994, YpsIP31758_0924, YpsIP31758_3131, YpsIP31758_4070, YpsIP31758_3051, MetaCyc_GH71_3130_MONOMER, YpsIP31758_4004, MetaCyc_GH71_4109_MONOMER, YpsIP31758_4006, YpsIP31758_0430, YpsIP31758_4138, YpsIP31758_3992, YpsIP31758_3993, YpsIP31758_4002, YpsIP31758_4003, YpsIP31758_0431, YpsIP31758_1315, YpsIP31758_4005